# Acarbose and validamycin biosynthesis - Francisella tularensis subsp. tularensis WY96-3418
KEGG pathway ftw00525
Organism: Francisella tularensis subsp. tularensis WY96-3418 (Prokaryotes > Bacteria > other Gammaproteobacteria > Francisella)
Genes are placed on KEGG's reference pathway by orthology. The organism may not use every step.
Class: Metabolism > Biosynthesis of other secondary metabolites

Reactions:
- D-Glucose 1-phosphate => dTDP-glucose. dTTP + D-Glucose 1-phosphate <=> Diphosphate + dTDP-glucose (R02328, EC 2.7.7.24). Catalysed by glucose-1-phosphate thymidylyltransferase: wbtL (FTW_0424).
- dTDP-glucose => dTDP-4-oxo-6-deoxy-D-glucose. dTDP-glucose <=> dTDP-4-oxo-6-deoxy-D-glucose + H2O (R06513, EC 4.2.1.46). Catalysed by dTDP-glucose 4,6-dehydratase: wbtM (FTW_0426).
